A KEGG organism pathway
Organism: Escherichia coli O55:H7 RM12579 (EPEC) (Prokaryotes > Bacteria > Enterobacteria > Escherichia)
The steps and any description are KEGG's general ones. This genome's genes are matched to them by orthology.

Interactions and regulation (reference wiring, genes placed by orthology)
  ECO55CA74_14590 [ptsI] activates ECO55CA74_20125 [ptsH]/ECO55CA74_14585 [ptsH] by phosphorylation.
  ECO55CA74_20125 [ptsH]/ECO55CA74_14585 [ptsH] activates the complex of ECO55CA74_14595 [crr] + ECO55CA74_06640 [ptsG], ECO55CA74_04080 [nagE], the complex of ECO55CA74_09900 [malX] + ECO55CA74_14595 [crr], the complex of ECO55CA74_16010 [ascF] + ECO55CA74_14595 [crr], the complex of ECO55CA74_24310 [treB] + ECO55CA74_14595 [crr], the complex of murP + ECO55CA74_14595 [crr], the complex of ECO55CA74_10480 [celB] + ECO55CA74_10485 [celA] + ECO55CA74_10475 [celC], cmtB/ECO55CA74_17120 [mtlA]/ECO55CA74_20770 [mtlA], the complex of ECO55CA74_10905 [manZ] + ECO55CA74_10900 [manY] + ECO55CA74_10895 [manX], the complex of ECO55CA74_23160 [sorM] + ECO55CA74_23165 [sorA] + ECO55CA74_23170 [sorB] + ECO55CA74_23175 [sorF], the complex of ECO55CA74_18380 [agaV] + ECO55CA74_18390 [agaE] + ECO55CA74_18385 [agaW] + ECO55CA74_18395 [agaF], the complex of ECO55CA74_18415 [agaB] + ECO55CA74_18395 [agaF] + ECO55CA74_18425 [agaD] + ECO55CA74_18420 [agaC], the complex of ECO55CA74_15950 [srlE] + ECO55CA74_15955 [srlB] + ECO55CA74_15945 [srlA], the complex of ECO55CA74_20110 [gatB]/ECO55CA74_12635 [gatB] + ECO55CA74_20115 [gatC]/ECO55CA74_12630 [gatC] + ECO55CA74_20105 [gatA]/ECO55CA74_12640 [gatA] and the complex of ulaA/ECO55CA74_05305 [ulaA] + ECO55CA74_24080 [ulaC] + ECO55CA74_05310 [ulaB]/ECO55CA74_24075 [ulaB] by phosphorylation.
  The complex of ECO55CA74_14595 [crr] + ECO55CA74_06640 [ptsG] is linked to D-Glucose 6-phosphate (relation type not given).
  The complex of ECO55CA74_10905 [manZ] + ECO55CA74_10900 [manY] + ECO55CA74_10895 [manX] is linked to D-Mannose 6-phosphate (relation type not given).
  ECO55CA74_04080 [nagE] is linked to N-Acetyl-D-glucosamine 6-phosphate (relation type not given).
  The complex of ECO55CA74_09900 [malX] + ECO55CA74_14595 [crr] is linked to Maltose 6'-phosphate/D-Glucose 6-phosphate (relation type not given).
  The complex of ECO55CA74_23160 [sorM] + ECO55CA74_23165 [sorA] + ECO55CA74_23170 [sorB] + ECO55CA74_23175 [sorF] is linked to Sorbose 1-phosphate (relation type not given).
  The complex of ECO55CA74_16010 [ascF] + ECO55CA74_14595 [crr] is linked to Arbutin 6-phosphate/Salicin 6-phosphate/6-Phospho-beta-D-glucosyl-(1,4)-D-glucose (relation type not given).
  The complex of ECO55CA74_18415 [agaB] + ECO55CA74_18395 [agaF] + ECO55CA74_18425 [agaD] + ECO55CA74_18420 [agaC] is linked to D-Galactosamine 6-phosphate (relation type not given).
  The complex of ECO55CA74_18380 [agaV] + ECO55CA74_18390 [agaE] + ECO55CA74_18385 [agaW] + ECO55CA74_18395 [agaF] is linked to N-Acetyl-D-galactosamine 6-phosphate (relation type not given).
  The complex of murP + ECO55CA74_14595 [crr] is linked to N-Acetylmuramic acid 6-phosphate (relation type not given).
  The complex of ECO55CA74_24310 [treB] + ECO55CA74_14595 [crr] is linked to alpha,alpha'-Trehalose 6-phosphate (relation type not given).
  The complex of ECO55CA74_20110 [gatB]/ECO55CA74_12635 [gatB] + ECO55CA74_20115 [gatC]/ECO55CA74_12630 [gatC] + ECO55CA74_20105 [gatA]/ECO55CA74_12640 [gatA] is linked to Galactitol 1-phosphate (relation type not given).
  The complex of ECO55CA74_15950 [srlE] + ECO55CA74_15955 [srlB] + ECO55CA74_15945 [srlA] is linked to Sorbitol 6-phosphate (relation type not given).
  cmtB/ECO55CA74_17120 [mtlA]/ECO55CA74_20770 [mtlA] is linked to D-Mannitol 1-phosphate (relation type not given).
  The complex of ulaA/ECO55CA74_05305 [ulaA] + ECO55CA74_24080 [ulaC] + ECO55CA74_05310 [ulaB]/ECO55CA74_24075 [ulaB] is linked to L-Ascorbate 6-phosphate (relation type not given).
  The complex of ECO55CA74_10480 [celB] + ECO55CA74_10485 [celA] + ECO55CA74_10475 [celC] is linked to N,N'-Diacetylchitobiose 6'-phosphate/6-Phospho-beta-D-glucosyl-(1,4)-D-glucose (relation type not given).
  ECO55CA74_14590 [ptsI] activates ECO55CA74_13410 [fruB]/ECO55CA74_20125 [ptsH]/ECO55CA74_14585 [ptsH] by phosphorylation.
  ECO55CA74_13410 [fruB]/ECO55CA74_20125 [ptsH]/ECO55CA74_14585 [ptsH] activates ECO55CA74_13400 [fruA] by phosphorylation.
  D-Glucose is linked to the complex of ECO55CA74_14595 [crr] + ECO55CA74_06640 [ptsG] (relation type not given).
  D-Mannose is linked to the complex of ECO55CA74_10905 [manZ] + ECO55CA74_10900 [manY] + ECO55CA74_10895 [manX] (relation type not given).
  fruK is linked to beta-D-Fructose 1,6-bisphosphate (relation type not given).
  N-Acetyl-D-glucosamine is linked to ECO55CA74_04080 [nagE] (relation type not given).
  Maltose/D-Glucose is linked to the complex of ECO55CA74_09900 [malX] + ECO55CA74_14595 [crr] (relation type not given).
  Sorbose is linked to the complex of ECO55CA74_23160 [sorM] + ECO55CA74_23165 [sorA] + ECO55CA74_23170 [sorB] + ECO55CA74_23175 [sorF] (relation type not given).
  ECO55CA74_16600 [ptsP] activates ECO55CA74_18760 [ptsO] by phosphorylation.
  ECO55CA74_18760 [ptsO] activates ECO55CA74_18750 [ptsN] by phosphorylation.
  Arbutin/Salicin/Cellobiose is linked to the complex of ECO55CA74_16010 [ascF] + ECO55CA74_14595 [crr] (relation type not given).
  N-Acetyl-D-galactosamine is linked to the complex of ECO55CA74_18380 [agaV] + ECO55CA74_18390 [agaE] + ECO55CA74_18385 [agaW] + ECO55CA74_18395 [agaF] (relation type not given).
  D-Galactosamine is linked to the complex of ECO55CA74_18415 [agaB] + ECO55CA74_18395 [agaF] + ECO55CA74_18425 [agaD] + ECO55CA74_18420 [agaC] (relation type not given).
  Nitrogen is linked to ECO55CA74_18750 [ptsN] (relation type not given).
  alpha,alpha-Trehalose is linked to the complex of ECO55CA74_24310 [treB] + ECO55CA74_14595 [crr] (relation type not given).
  N-Acetylmuramate is linked to the complex of murP + ECO55CA74_14595 [crr] (relation type not given).
  D-Sorbitol is linked to the complex of ECO55CA74_15950 [srlE] + ECO55CA74_15955 [srlB] + ECO55CA74_15945 [srlA] (relation type not given).
  Galactitol is linked to the complex of ECO55CA74_20110 [gatB]/ECO55CA74_12635 [gatB] + ECO55CA74_20115 [gatC]/ECO55CA74_12630 [gatC] + ECO55CA74_20105 [gatA]/ECO55CA74_12640 [gatA] (relation type not given).
  Mannitol is linked to cmtB/ECO55CA74_17120 [mtlA]/ECO55CA74_20770 [mtlA] (relation type not given).
  Ascorbate is linked to the complex of ulaA/ECO55CA74_05305 [ulaA] + ECO55CA74_24080 [ulaC] + ECO55CA74_05310 [ulaB]/ECO55CA74_24075 [ulaB] (relation type not given).
  Cellobiose/Chitobiose is linked to the complex of ECO55CA74_10480 [celB] + ECO55CA74_10485 [celA] + ECO55CA74_10475 [celC] (relation type not given).

Genes
  ECO55CA74_14590: phosphoenolpyruvate-protein phosphotransferase [K08483; EC 2.7.3.9]
  ECO55CA74_20125: phosphocarrier, HPr family protein [K02784]
  ECO55CA74_14585: PTS system phosphohistidinoprotein-hexose phosphotransferase subunit Hpr [K02784]
  ECO55CA74_14595: PTS system glucose-specific transporter subunit [K02777; EC 2.7.1.-]
  ECO55CA74_06640: PTS system glucose-specific transporter subunits IIBC [K02779; EC 2.7.1.199]
  ECO55CA74_04080: PTS system N-acetyl glucosamine specific transporter subunits IIABC [K02804; EC 2.7.1.193]
  ECO55CA74_09900: bifunctional PTS system maltose and glucose-specific transporter subunits IICB [K02791; EC 2.7.1.199, 2.7.1.208]
  ECO55CA74_16010: PTS system cellobiose/arbutin/salicin-specific transporter subunits IIBC [K02753; EC 2.7.1.-]
  ECO55CA74_21490: PTS system subunit IIC [K02750; EC 2.7.1.208, 2.7.1.-]
  ECO55CA74_24310: PTS system trehalose(maltose)-specific transporter subunits IIBC [K02819; EC 2.7.1.201]
  murP (ECO55CA74_14650): PTS system N-acetylmuramic acid transporter subunits EIIBC [K11192; EC 2.7.1.192]
  cmtB (ECO55CA74_17125): putative PTS system mannitol-specific transporter subunit IIA [K02798; EC 2.7.1.197]
  ECO55CA74_17120: putative fused mannitol-specific PTS enzymes: IIB component/IIC component [K02800; EC 2.7.1.197]
  ECO55CA74_20770: PTS system mannitol-specific transporter subunit IICBA [K02800; EC 2.7.1.197]
  ECO55CA74_10475: PTS system N,N'-diacetylchitobiose-specific transporter subunit IIA [K02759; EC 2.7.1.196, 2.7.1.205]
  ECO55CA74_10485: PTS system N,N'-diacetylchitobiose-specific transporter subunit IIB [K02760; EC 2.7.1.196, 2.7.1.205]
  ECO55CA74_10480: PTS system N,N'-diacetylchitobiose-specific transporter subunit IIC [K02761]
  ECO55CA74_10895: PTS system mannose-specific transporter subunits IIAB [K02794; EC 2.7.1.191]
  ECO55CA74_10900: PTS system mannose-specific transporter subunit IIC [K02795]
  ECO55CA74_10905: PTS system mannose-specific transporter subunit IID [K02796]
  ECO55CA74_23175: PTS system subunit IIA [K02812; EC 2.7.1.206]
  ECO55CA74_23170: sorbose PTS component [K02813; EC 2.7.1.206]
  ECO55CA74_23165: PTS system mannose-specific transporter subunit IIC [K02814]
  ECO55CA74_23160: PTS system subunit IID [K02815]
  ECO55CA74_18395: PTS system subunit IIA [K02744; EC 2.7.1.-]
  ECO55CA74_18380: PTS system N-acetylgalactosamine-specific transporter subunit IIB [K02745; EC 2.7.1.-]
  ECO55CA74_18385: phosphotransferase system enzyme subunit [K02746]
  ECO55CA74_18390: putative hexose/hexosamine family PTS permease IID component [K02747]
  ECO55CA74_18415: PTS system N-acetylgalactosamine-specific transporter subunit IIB [K10984; EC 2.7.1.-]
  ECO55CA74_18420: PTS system N-acetylgalactosamine-specific transporter subunit IIC [K10985]
  ECO55CA74_18425: PTS system N-acetylgalactosamine-specific transporter subunit IID [K10986]
  ECO55CA74_15955: PTS system glucitol/sorbitol-specific transporter subunit IIA [K02781; EC 2.7.1.198]
  ECO55CA74_15950: PTS system subunit IIBC [K02782; EC 2.7.1.198]
  ECO55CA74_15945: glucitol/sorbitol permease IIC component [K02783]
  ECO55CA74_20105: PEP-dependent sugar transporting PTS family, IIA component [K02773; EC 2.7.1.200]
  ECO55CA74_12640: PTS system galactitol-specific transporter subunit IIA [K02773; EC 2.7.1.200]
  ECO55CA74_20110: PEP-dependent sugar transporting PTS family, IIB component [K02774; EC 2.7.1.200]
  ECO55CA74_12635: PTS system galactitol-specific transporter subunit IIB [K02774; EC 2.7.1.200]
  ECO55CA74_20115: PEP-dependent sugar transporting PTS family, IIC component [K02775]
  ECO55CA74_12630: PTS system, galactitol-specific IIC component [K02775]
  ECO55CA74_24080: PTS system L-ascorbate-specific transporter subunit IIA [K02821; EC 2.7.1.194]
  ECO55CA74_05310: hypothetical protein [K02822; EC 2.7.1.194]
  ECO55CA74_24075: PTS system L-ascorbate-specific transporter subunit IIB [K02822; EC 2.7.1.194]
  ECO55CA74_05305: PTS system ascorbate-specific transporter subunit IIC [K03475]
  ulaA (ECO55CA74_24070): PTS system ascorbate-specific transporter subunit IIC [K03475]
  ECO55CA74_13410: bifunctional PTS system fructose-specific transporter subunit IIA/HPr protein [K11183; EC 2.7.1.202]
  ECO55CA74_13400: PTS system fructose-specific transporter subunits IIBC [K02770; EC 2.7.1.202]
  fruK (ECO55CA74_13405): 1-phosphofructokinase [K00882; EC 2.7.1.56]
  ECO55CA74_16600: fused phosphoenolpyruvate-protein phosphotransferase PtsP/GAF domain protein [K08484; EC 2.7.3.9]
  ECO55CA74_18760: phosphohistidinoprotein-hexose phosphotransferase component of N-regulated PTS system (Npr) [K08485]
  ECO55CA74_18750: PTS system sugar transporter subunit IIA [K02806; EC 2.7.1.-]

Compounds on the reference map, across all species
Pyruvate; D-Glucose; Ascorbate; Phosphoenolpyruvate; Sucrose; D-Glucose 6-phosphate; D-Fructose; D-Galactose; N-Acetyl-D-glucosamine; D-Mannose; Cellobiose; Maltose; Lactose; D-Mannose 6-phosphate; D-Glucosamine; D-Glucosamine 6-phosphate; D-Fructose 1,6-bisphosphate; N-Acetyl-D-glucosamine 6-phosphate; Mannitol; D-Mannitol 1-phosphate; alpha,alpha'-Trehalose 6-phosphate; Nitrogen; D-Sorbitol; alpha,alpha-Trehalose; D-Fructose 1-phosphate; Sorbitol 6-phosphate; D-Galactose 6-phosphate; N-Acetyl-D-galactosamine; Salicin; Sorbose; Chitobiose; Galactitol; D-Glucoside; D-Galactosamine; N-Acetylmuramate; Sorbose 1-phosphate; Maltose 6'-phosphate; 2-Amino-2-deoxy-D-gluconate; 6-Phospho-beta-D-glucosyl-(1,4)-D-glucose; Lactose 6'-phosphate; Arbutin; Arbutin 6-phosphate; Salicin 6-phosphate; Galactitol 1-phosphate; N-Acetyl-D-galactosamine 6-phosphate; D-Galactosamine 6-phosphate; 2-O-(alpha-D-Mannosyl)-D-glycerate; L-Ascorbate 6-phosphate; Fructoselysine; Fructoselysine 6-phosphate; Sucrose 6-phosphate; N-Acetylmuramic acid 6-phosphate; 2-O-(6-Phospho-alpha-mannosyl)-D-glycerate; D-Glucosaminate-6-phosphate; Glucoselysine; Glucoselysine-6-phosphate; N,N'-Diacetylchitobiose 6'-phosphate

The pathway described above: Phosphotransferase system (PTS) - Escherichia coli O55:H7 RM12579 (EPEC)
KEGG pathway elr02060
Class: Environmental Information Processing > Membrane transport

The phosphoenolpyruvate (PEP)-dependent phosphotransferase system (PTS) is a major mechanism used by bacteria for uptake of carbohydrates, particularly hexoses, hexitols, and disaccharides, where the source of energy is from PEP. The PTS consists of two general components, enzyme I (EI) and histidine phosphocarrier protein (HPr), and of membrane-bound sugar specific permeases (enzymes II). Each enzyme II (EII) complex consists of one or two hydrophobic integral membrane domains (domains C and D) and two hydrophilic domains (domains A and B). EII complexes may exist as distinct proteins or as a single multidomain protein. The PTS catalyzes the uptake of carbohydrates and their conversion into their respective phosphoesters during transport. There are four successive phosphoryl transfers in the PTS. Initial autophosphorylation of EI, using PEP as a substrate, is followed by transfer of the phosphoryl group from EI to HPr. EIIA catalyzes the self-phosphoryl transfer from HPr after which the phosphoryl group is transferred to histidine or cysteine residues of EIIB. The sugar is transported through the membrane-bound EIIC and is phosphorylated by the appropriate sugar-specific EIIB.

Related pathways
  Fructose and mannose metabolism
